459_or_mb1_mdr_rdr_dp_mb2_lib_bz_fix (JorgeAEP/JorgeEspejel_MasterThesis): Transport, solvent extrusion
Organism: an organism or community that the file does not name
17 reactions and 10 genes.
The model file names no subsystems; reactions are grouped by the subsystem or pathway that their identifiers have in BiGG, VMH, KEGG or MetaCyc, so a group may be only a fragment of its pathway.

- Ampicillin [cytosol] + H+ [periplasm] → Ampicillin [extracellular space] + H+ [cytosol]. Ampicilin  transport out via proton antiport TtgABC system  cytoplasmexternal, encoded by (FOINLA_02718 and FOINLA_02719) or (FOINLA_04547 and FOINLA_04548).
- Ampicillin [periplasm] + H+ [periplasm] → Ampicillin [extracellular space] + H+ [cytosol]. Ampicilin  transport out via proton antiport TtgABC system  periplasmexternal, encoded by (FOINLA_02718 and FOINLA_02719) or (FOINLA_04547 and FOINLA_04548).
- Chloramphenicol [cytosol] + H+ [periplasm] → Chloramphenicol [extracellular space] + H+ [cytosol]. Chloramphenicol extrusion, encoded by (FOINLA_02718 and FOINLA_02719) or (FOINLA_04547 and FOINLA_04548).
- Formaldehyde [cytosol] + H+ [periplasm] → Formaldehyde [extracellular space] + H+ [cytosol]. Formaldehyde extrusion pump, encoded by FOINLA_03018 and FOINLA_03019.
- Formaldehyde [cytosol] + H+ [periplasm] → Formaldehyde [periplasm] + H+ [cytosol]. Formaldehyde extrusion  pp, encoded by FOINLA_05660 or FOINLA_05831.
- H+ [periplasm] + Indole 3 acetate [cytosol] → H+ [cytosol] + Indole 3 acetate [periplasm]. Indole 3 acetic acid export  periplasm, encoded by FOINLA_03985.
- H+ [periplasm] + Indole [cytosol] → H+ [cytosol] + Indole [extracellular space]. Indole transport out via proton antiport  cytosolexternal, encoded by (FOINLA_02718 and FOINLA_02719) or (FOINLA_04547 and FOINLA_04548).
- H+ [periplasm] + Indole [periplasm] → H+ [cytosol] + Indole [extracellular space]. Indole transport out via proton antiport  periplasmexternal, encoded by (FOINLA_02718 and FOINLA_02719) or (FOINLA_04547 and FOINLA_04548).
- H+ [periplasm] + M-Xylene [cytosol] → H+ [cytosol] + M-Xylene [extracellular space]. M xylene  transport out via proton antiport  cytosolexternal, encoded by (FOINLA_02718 and FOINLA_02719) or (FOINLA_04547 and FOINLA_04548).
- H+ [periplasm] + M-Xylene [periplasm] → H+ [cytosol] + M-Xylene [extracellular space]. M xylene transport out via proton antiport  periplasmexternal, encoded by (FOINLA_02718 and FOINLA_02719) or (FOINLA_04547 and FOINLA_04548).
- H+ [periplasm] + P-methyltoluene [cytosol] → H+ [cytosol] + P-methyltoluene [extracellular space]. P xylene  transport out via proton antiport  cytosolexternal, encoded by (FOINLA_02718 and FOINLA_02719) or (FOINLA_04547 and FOINLA_04548).
- H+ [periplasm] + P-methyltoluene [periplasm] → H+ [cytosol] + P-methyltoluene [extracellular space]. P xylene transport out via proton antiport  periplasmexternal, encoded by (FOINLA_02718 and FOINLA_02719) or (FOINLA_04547 and FOINLA_04548).
- H+ [periplasm] + Toluene [cytosol] → H+ [cytosol] + Toluene [extracellular space]. Toluene  transport out via proton antiport  cytosolexternal, encoded by (FOINLA_02718 and FOINLA_02719) or (FOINLA_04547 and FOINLA_04548).
- H+ [periplasm] + Toluene [cytosol] → H+ [cytosol] + Toluene [periplasm]. Toluene  transport out via proton antiport  cytosolperiplasm, encoded by FOINLA_07186.
- H+ [periplasm] + Toluene [periplasm] → H+ [cytosol] + Toluene [extracellular space]. Toluene transport out via proton antiport  periplasmexternal, encoded by (FOINLA_02718 and FOINLA_02719) or (FOINLA_04547 and FOINLA_04548).
- H+ [periplasm] + Tetracycline [cytosol] → H+ [cytosol] + Tetracycline [extracellular space]. Tetracycline transport via TtgABC  system, encoded by (FOINLA_02718 and FOINLA_02719) or (FOINLA_04547 and FOINLA_04548).
- H+ [periplasm] + Tetracycline [cytosol] → H+ [cytosol] + Tetracycline [periplasm]. Tetracycline Efflux  MSF, encoded by FOINLA_07186.

Genes: FOINLA_02718, FOINLA_02719, FOINLA_04547, FOINLA_04548, FOINLA_03018, FOINLA_03019, FOINLA_05660, FOINLA_05831, FOINLA_03985, FOINLA_07186